One subsystem of AGORA2 Campylobacter jejuni subsp jejuni 86605, a genome-scale metabolic model of Campylobacter jejuni subsp jejuni 86605, version 2.01: 4 reactions and 4 genes.

1. 1-beta-Aspartyl-N-acetyl-D-glucosaminylamine L-asparaginohydrolase
   N4-(Acetyl-Beta-D-Glucosaminyl)Asparagine + Water <=> N-acetyl-D-glucosamine + L-asparagine  (cytosol)
   Genes: WP_002859314.1

2. CMP-N-acetylneuraminate:alpha-N-acetylneuraminyl-2,3-beta-D-galactoside alpha-2,8-N-acetylneuraminyltransferase
   CMP-N-acetyl-beta-neuraminate(2-) + alpha-N-acetylneuraminosyl-(2->3)-beta-D-galactosyl-(1->4)-beta-D-glucosylceramide(1-) <=> CMP + GD3 + proton  (cytosol)
   Genes: CJE13_RS02550

3. CMP-N-acetylneuraminate:alpha-N-acetylneuraminyl-2,3-beta-D-galactoside alpha-2,8-N-acetylneuraminyltransferase
   alpha-N-Acetylneuraminyl-2,3-beta-D-galactosyl-R + CMP-N-acetyl-beta-neuraminate(2-) <=> alpha-N-Acetylneuraminyl-2,8-alpha-N-acetylneuraminyl-2,3-beta-D- galactosyl-R + CMP + proton  (cytosol)
   Genes: CJE13_RS02550

4. UDP-alpha-D-galactose:D-galactosyl-(1->4)-beta-D-glucosyl-R 3-beta-galactosyltransferase
   D-Galactosyl-1,4-beta-D-glucosyl-R + UDP-D-galactose(2-) <=> D-Galactosyl-1,3-beta-D-galactosyl-1,4-beta-D-glucosyl-R + proton + UDP  (cytosol)
   Genes: CJE13_RS05925 or WP_002859842.1

Subsystem: N-glycan degradation